Cardiolipin Biosynthesis CL(i-12:0/16:0/i-20:0/24:0) (SMP0686396)

Organism: Rattus norvegicus
Category: Metabolite Pathway / Metabolic
Propagated by homology from SMP0235360

Description:
Cardiolipin (CL) is an important component of the inner mitochondrial membrane where it constitutes about 20% of the total lipid composition. It is essential for the optimal function of numerous enzymes that are involved in mitochondrial energy metabolism (Wikipedia). Cardiolipin biosynthesis occurs mainly in the mitochondria, but there also exists an alternative synthesis route for CDP-diacylglycerol that takes place in the endoplasmic reticulum. This second route may supplement this pathway. All membrane-localized enzymes are coloured dark green in the image. First, dihydroxyacetone phosphate (or glycerone phosphate) from glycolysis is used by the cytosolic enzyme glycerol-3-phosphate dehydrogenase [NAD(+)] to synthesize sn-glycerol 3-phosphate. Second, the mitochondrial outer membrane enzyme glycerol-3-phosphate acyltransferase esterifies an acyl-group to the sn-1 position of sn-glycerol 3-phosphate to form 1-acyl-sn-glycerol 3-phosphate (lysophosphatidic acid or LPA). Third, the enzyme 1-acyl-sn-glycerol-3-phosphate acyltransferase converts LPA into phosphatidic acid (PA or 1,2-diacyl-sn-glycerol 3-phosphate) by esterifying an acyl-group to the sn-2 position of the glycerol backbone. PA is then transferred to the inner mitochondrial membrane to continue cardiolipin synthesis. Fourth, magnesium-dependent phosphatidate cytidylyltransferase catalyzes the conversion of PA into CDP-diacylglycerol. Fifth, CDP-diacylglycerol--glycerol-3-phosphate 3-phosphatidyltransferase synthesizes phosphatidylglycerophosphate (PGP). Sixth, phosphatidylglycerophosphatase and protein-tyrosine phosphatase dephosphorylates PGP to form phosphatidylglycerol (PG). Last, cardiolipin synthase catalyzes the synthesis of cardiolipin by transferring a phosphatidyl group from a second CDP-diacylglycerol to PG. It requires a divalent metal cation cofactor.

References:
PMID 15057822, PMID 22673903, PMID 15489334, PMID 15632090